One subsystem of Model Exported from COBRA Toolbox (wosnat/Prochlorococcus_Model), a genome-scale metabolic model of Prochlorococcus marinus subsp. pastoris str. CCMP1986: 19 reactions and 16 genes.

1. S-Adenosyl-L-homocysteine hydrolase
   2 H2O + S-Adenosyl-L-homocysteine → L-Homocysteine + Adenosine  (cytoplasm)
   Genes: COBRAProtein530

2. 5-Methyltetrahydrofolate:L-homocysteine S-methyltransferase
   L-Homocysteine + 5-Methyltetrahydrofolate → L-Methionine + Tetrahydrofolate  (cytoplasm)
   Genes: COBRAProtein313

3. ATP:L-methionine S-adenosyltransferase
   H2O + ATP + L-Methionine → Orthophosphate + Diphosphate + S-Adenosyl-L-methionine  (cytoplasm)
   Genes: COBRAProtein130

4. S-adenosyl-L-methionine carboxy-lyase [(5-deoxy-5-adenosyl)(3-aminopropyl)methylsulfonium-forming]
   S-Adenosyl-L-methionine + H+ → CO2 + S-Adenosylmethioninamine  (cytoplasm)
   Genes: COBRAProtein508

5. S-adenosylmethioninamine:putrescine 3-aminopropyltransferase
   Putrescine + S-Adenosylmethioninamine → H+ + 5-Methylthioadenosine + Spermidine  (cytoplasm)
   Genes: COBRAProtein550

6. S-methyl-5-thioadenosine:phosphate S-methyl-5-thio-alpha-D-ribosyl-transferase
   5-Methylthioadenosine → Adenine + S-Methyl-5-thio-D-ribose  (cytoplasm)
   Genes: COBRAProtein126

7. S-adenosylmethioninamine:spermidine 3-aminopropyltransferase
   Spermidine + S-Adenosylmethioninamine → H+ + 5-Methylthioadenosine + Spermine  (cytoplasm)
   Genes: COBRAProtein550

8. L-cystathionine L-homocysteine-lyase
   H2O + L-Cystathionine ⇌ Ammonia + Pyruvate + L-Homocysteine  (cytoplasm)
   Genes: COBRAProtein162

9. O-acetyl-L-homoserine:hydrogen sulfide S-(3-amino-3-carboxypropyl)transferase
   Acetate + L-Homocysteine → Hydrogen sulfide + O-Acetyl-L-homoserine  (cytoplasm)
   Genes: COBRAProtein251

10. O-acetyl-L-homoserine acetate-lyase (L-homocysteine forming)
   H+ + Thiosulfate + Thioredoxin + O-Acetyl-L-homoserine → Acetate + Sulfite + L-Homocysteine + Thioredoxin disulfide  (cytoplasm)
   Genes: COBRAProtein159 and COBRAProtein160

11. O-Acetyl-L-homoserine succinate-lyase
   L-Cysteine + O-Acetyl-L-homoserine ⇌ Acetate + L-Cystathionine  (cytoplasm)
   Genes: COBRAProtein159 and COBRAProtein160

12. L-cystathionine cysteine-lyase
   L-Cystathionine ⇌ L-Cysteine + 2-Aminobut-2-enoate  (cytoplasm)
   Genes: COBRAProtein160

13. 2-Aminobut-2-enoate aminohydrolase
   H2O + 2-Aminobut-2-enoate ⇌ Ammonia + 2-Oxobutanoate  (cytoplasm)

14. L-Cysteine hydrogen-sulfide-lyase
   H2O + L-Cysteine ⇌ Ammonia + Pyruvate + Hydrogen sulfide  (cytoplasm)
   Genes: COBRAProtein63 and COBRAProtein162 and COBRAProtein318

15. O3-acetyl-L-serine:hydrogen-sulfide 2-amino-2-carboxyethyltransferase
   Hydrogen sulfide + O-Acetyl-L-serine → Acetate + L-Cysteine  (cytoplasm)
   Genes: COBRAProtein37 and COBRAProtein158 and COBRAProtein251

16. L-cysteine:NAD+ oxidoreductase
   NAD+ + 2 L-Cysteine ⇌ NADH + H+ + L-Cystine  (cytoplasm)

17. O4-succinyl-L-homoserine:hydrogen sulfide S-(3-amino-3-carboxypropyl)transferase
   Hydrogen sulfide + O-Succinyl-L-homoserine → Succinate + L-Homocysteine  (cytoplasm)
   Genes: COBRAProtein252

18. acetyl-CoA:L-serine O-acetyltransferase
   L-Serine + Acetyl_CoA ⇌ CoA + O-Acetyl-L-serine  (cytoplasm)
   Genes: COBRAProtein533

19. O-Succinyl-L-homoserine succinate-lyase
   H2O + O-Succinyl-L-homoserine → Ammonia + Succinate + 2-Oxobutanoate  (cytoplasm)
   Genes: COBRAProtein159 and COBRAProtein160

Genes: COBRAProtein130, COBRAProtein508, COBRAProtein530, COBRAProtein533, COBRAProtein63, COBRAProtein162, COBRAProtein318, COBRAProtein37, COBRAProtein158, COBRAProtein251, COBRAProtein313, COBRAProtein159, COBRAProtein160, COBRAProtein252, COBRAProtein126, COBRAProtein550

Subsystem: Cysteine and methionine metabolism